MetaCyc:cyanide detoxification I in an organism or community that the file does not name
Subsystem of Model Exported from COBRA Toolbox (emilpaulitz/PCM), a genome-scale metabolic model of an organism or community that the file does not name. It holds 3 reactions.

reaction | equation | compartment | EC | gene rule | PMID
R01267: L-asparagine hydro-lyase (3-cyanoalanine-forming) | H2O, water + 3-Cyano-L-alanine -> L-Asparagine | chloroplast | - | - | -
R03524: L-cysteine hydrogen-sulfide-lyase (adding HCN) | Cysteine + Hydrogen cyanide -> H+, proton + 3-Cyano-L-alanine + Hydrosulfide | chloroplast | - | - | -
R03524_REV: L-cysteine hydrogen-sulfide-lyase (adding HCN) (reversible) | H+, proton + 3-Cyano-L-alanine + Hydrosulfide -> Cysteine + Hydrogen cyanide | chloroplast | - | - | -